One subsystem of Pseudomonas_aeruginosa_BLD18_SEED_model (liaochen1988/Source_code_for_Pseudomonas_Metabolomics_Paper), a genome-scale metabolic model of Pseudomonas aeruginosa: 10 reactions and 14 genes.
The model file names no subsystems; reactions are grouped by the subsystem or pathway that their identifiers have in BiGG, VMH, KEGG or MetaCyc, so a group may be only a fragment of its pathway.

- NADP + (S)-3-Hydroxybutyryl-CoA ⇌ NADPH + H+ + Acetoacetyl-CoA in the cytosol_0. (S)-3-Hydroxybutanoyl-CoA:NADP+ oxidoreductase (EC 1.1.1.157), encoded by fig|287.6643.peg.4114 or fig|287.6643.peg.4114.
- NADH + O2 + H+ + Benzoate → NAD + cis-1,2-dihydroxybenzoate in the cytosol_0. benzoate 1,2-dioxygenase (EC 1.14.12.10), encoded by fig|287.6643.peg.3021 or (fig|287.6643.peg.3020 or fig|287.6643.peg.3026).
- NAD + cis-1,2-dihydroxybenzoate → NADH + CO2 + Catechol in the cytosol_0. 1R 6S 1 6 dihydroxycyclohexa 2 4 diene 1 carboxylate NAD oxidoreductase decarboxylating (EC 1.3.1.25), encoded by fig|287.6643.peg.3023.
- O2 + Catechol → 2 H+ + cis,cis-Muconate in the cytosol_0. Catechol:oxygen 1,2-oxidoreductase(decyclizing) (EC 1.13.11.1), encoded by fig|287.6643.peg.3032 or fig|287.6643.peg.3032.
- O2 + Protocatechuate → 2 H+ + 3-Carboxy-cis,cis-muconate in the cytosol_0. Protocatechuate:oxygen 3,4-oxidoreductase (decyclizing) (EC 1.13.11.3), encoded by fig|287.6643.peg.169 or fig|287.6643.peg.168.
- 4-Carboxymuconolactone ⇌ H+ + 3-Carboxy-cis,cis-muconate in the cytosol_0. 2-Carboxy-2,5-dihydro-5-oxofuran-2-acetate lyase (decyclizing) (EC 5.5.1.2), encoded by fig|287.6643.peg.254.
- H2O + 2-Oxocyclohexane-1-carbonyl-CoA ⇌ 2 H+ + Pimeloyl-CoA in the cytosol_0. rxn03871 (EC 3.1.2.-), encoded by fig|287.6643.peg.1459.
- H+ + 4-Carboxymuconolactone → CO2 + 3-oxoadipate-enol-lactone in the cytosol_0. 4-Carboxymuconolactone carboxy-lyase (EC 4.1.1.44), encoded by fig|287.6643.peg.256 or fig|287.6643.peg.5369.
- H2O + 3-oxoadipate-enol-lactone → H+ + 3-Oxoadipate in the cytosol_0. 4-Carboxymethylbut-3-en-4-olide enol-lactonohydrolase (EC 3.1.1.24), encoded by fig|287.6643.peg.550 or fig|287.6643.peg.255.
- NADPH + O2 + H+ + Benzoate → NADP + cis-1,2-dihydroxybenzoate in the cytosol_0. rxn03898 (EC 1.14.12.10), encoded by fig|287.6643.peg.3021 or (fig|287.6643.peg.3020 or fig|287.6643.peg.3026).

Subsystem: Benzoate degradation